# Tyrosine metabolism - Marinobacter sp. NP-4(2019)
KEGG pathway manp00350
Organism: Marinobacter sp. NP-4(2019) (Prokaryotes > Bacteria > other Gammaproteobacteria > Marinobacter)
Genes are placed on KEGG's reference pathway by orthology. The organism may not use every step.
Class: Metabolism > Amino acid metabolism

## Reactions
  L-Tyrosine <=> 3-(4-Hydroxyphenyl)pyruvate. L-Tyrosine + 2-Oxoglutarate <=> 3-(4-Hydroxyphenyl)pyruvate + L-Glutamate (R00734, EC 2.6.1.1, 2.6.1.9). Catalysed by aspartate aminotransferase: EHN06_08475, EHN06_18010; histidinol-phosphate aminotransferase: EHN06_08430, EHN06_14040.
  3,4-Dihydroxyphenylacetaldehyde => 3,4-Dihydroxyphenylacetate. 3,4-Dihydroxyphenylacetaldehyde + NAD+ + H2O <=> 3,4-Dihydroxyphenylacetate + NADH + H+ (R03300, EC 1.2.1.39). Catalysed by phenylacetaldehyde dehydrogenase: EHN06_00345.
  Tyramine => 4-Hydroxyphenylacetaldehyde. Tyramine + H2O + Oxygen <=> 4-Hydroxyphenylacetaldehyde + Ammonia + Hydrogen peroxide (R02382, EC 1.4.3.4). Catalysed by monoamine oxidase: EHN06_10135, EHN06_10140.
  4-Hydroxyphenylacetaldehyde <=> 4-Hydroxyphenylacetate. 4-Hydroxyphenylacetaldehyde + NAD+ + H2O <=> 4-Hydroxyphenylacetate + NADH + H+ (R02695, EC 1.2.1.39). Catalysed by phenylacetaldehyde dehydrogenase: EHN06_00345.
  Succinate semialdehyde => Succinate. Succinate semialdehyde + NAD+ + H2O <=> Succinate + NADH + H+ (R00713, EC 1.2.1.16). Catalysed by succinate-semialdehyde dehydrogenase / glutarate-semialdehyde dehydrogenase: EHN06_02860, EHN06_17765, EHN06_18700, EHN06_19655.
  Succinate semialdehyde => Succinate. Succinate semialdehyde + NADP+ + H2O <=> Succinate + NADPH + H+ (R00714, EC 1.2.1.16, 1.2.1.79). Catalysed by succinate-semialdehyde dehydrogenase / glutarate-semialdehyde dehydrogenase: EHN06_02860, EHN06_17765, EHN06_18700, EHN06_19655.
  Dopamine => 3,4-Dihydroxyphenylacetaldehyde. Dopamine + H2O + Oxygen <=> 3,4-Dihydroxyphenylacetaldehyde + Ammonia + Hydrogen peroxide (R04300, EC 1.4.3.4). Catalysed by monoamine oxidase: EHN06_10135, EHN06_10140.
  3-Methoxytyramine => 3-Methoxy-4-hydroxyphenylacetaldehyde. 3-Methoxytyramine + H2O + Oxygen <=> 3-Methoxy-4-hydroxyphenylacetaldehyde + Hydrogen peroxide + Ammonia (R04890, EC 1.4.3.4). Catalysed by monoamine oxidase: EHN06_10135, EHN06_10140.
  L-Noradrenaline => 3,4-Dihydroxymandelaldehyde. L-Noradrenaline + H2O + Oxygen <=> 3,4-Dihydroxymandelaldehyde + Ammonia + Hydrogen peroxide (R02532, EC 1.4.3.4). Catalysed by monoamine oxidase: EHN06_10135, EHN06_10140.
  L-Normetanephrine => 3-Methoxy-4-hydroxyphenylglycolaldehyde. L-Normetanephrine + H2O + Oxygen <=> 3-Methoxy-4-hydroxyphenylglycolaldehyde + Ammonia + Hydrogen peroxide (R04893, EC 1.4.3.4). Catalysed by monoamine oxidase: EHN06_10135, EHN06_10140.
  L-Adrenaline => 3,4-Dihydroxymandelaldehyde. L-Adrenaline + H2O + Oxygen <=> 3,4-Dihydroxymandelaldehyde + Methylamine + Hydrogen peroxide (R02919, EC 1.4.3.4). Catalysed by monoamine oxidase: EHN06_10135, EHN06_10140.
  L-Metanephrine => 3-Methoxy-4-hydroxyphenylglycolaldehyde. L-Metanephrine + H2O + Oxygen <=> 3-Methoxy-4-hydroxyphenylglycolaldehyde + Hydrogen peroxide + Methylamine (R04894, EC 1.4.3.4). Catalysed by monoamine oxidase: EHN06_10135, EHN06_10140.
  3,4-Dihydroxyphenylethyleneglycol <=> 3,4-Dihydroxymandelaldehyde. 3,4-Dihydroxyphenylethyleneglycol + NAD+ <=> 3,4-Dihydroxymandelaldehyde + NADH + H+ (R04880, EC 1.1.1.1). Catalysed by alcohol dehydrogenase: EHN06_08560; S-(hydroxymethyl)glutathione dehydrogenase / alcohol dehydrogenase: EHN06_01950, EHN06_01995.
